183670.0 (lanl/friendlyNets): Galactose metabolism
Organism: Macromonas bipunctata
3 reactions and 5 genes.
The model file names no subsystems; reactions are grouped by the subsystem or pathway that their identifiers have in BiGG, VMH, KEGG or MetaCyc, so a group may be only a fragment of its pathway.

1. ATP:D-tagatose-6-phosphate 1-phosphotransferase, EC 2.7.1.11, 2.7.1.144, 2.7.1.56
   D-Tagatose 6-phosphate + ATP => D-Tagatose 1,6-biphosphate + ADP + H+  (cytosol)
   Genes: WP_101103374.1

2. UDPglucose 4-epimerase, EC 5.1.3.2
   UDP-glucose <=> UDP-galactose  (cytosol)
   Genes: WP_240592862.1 or WP_101102711.1 or WP_101103266.1

3. Protein-N(pai)-phosphohistidine:sugar N(pai)-phosphotransferase, EC 2.7.1.69
   Dulcose + Protein N-pros-phosphohistidine <=> Protein histidine + Galactitol 1-phosphate  (cytosol)
   Genes: WP_101102979.1

Genes: WP_101103374.1, WP_240592862.1, WP_101102711.1, WP_101103266.1, WP_101102979.1